# Cardiolipin Biosynthesis CL(11:0/19:0/24:0/i-24:0) (SMP0259820)

Organism: Mus musculus
Category: Metabolite Pathway / Metabolic

## Description
Cardiolipin (CL) is an important component of the inner mitochondrial membrane where it constitutes about 20% of the total lipid composition. It is essential for the optimal function of numerous enzymes that are involved in mitochondrial energy metabolism (Wikipedia). Cardiolipin biosynthesis occurs mainly in the mitochondria, but there also exists an alternative synthesis route for CDP-diacylglycerol that takes place in the endoplasmic reticulum. This second route may supplement this pathway. All membrane-localized enzymes are coloured dark green in the image. First, dihydroxyacetone phosphate (or glycerone phosphate) from glycolysis is used by the cytosolic enzyme glycerol-3-phosphate dehydrogenase [NAD(+)] to synthesize sn-glycerol 3-phosphate. Second, the mitochondrial outer membrane enzyme glycerol-3-phosphate acyltransferase esterifies an acyl-group to the sn-1 position of sn-glycerol 3-phosphate to form 1-acyl-sn-glycerol 3-phosphate (lysophosphatidic acid or LPA). Third, the enzyme 1-acyl-sn-glycerol-3-phosphate acyltransferase converts LPA into phosphatidic acid (PA or 1,2-diacyl-sn-glycerol 3-phosphate) by esterifying an acyl-group to the sn-2 position of the glycerol backbone. PA is then transferred to the inner mitochondrial membrane to continue cardiolipin synthesis. Fourth, magnesium-dependent phosphatidate cytidylyltransferase catalyzes the conversion of PA into CDP-diacylglycerol. Fifth, CDP-diacylglycerol--glycerol-3-phosphate 3-phosphatidyltransferase synthesizes phosphatidylglycerophosphate (PGP). Sixth, phosphatidylglycerophosphatase and protein-tyrosine phosphatase dephosphorylates PGP to form phosphatidylglycerol (PG). Last, cardiolipin synthase catalyzes the synthesis of cardiolipin by transferring a phosphatidyl group from a second CDP-diacylglycerol to PG. It requires a divalent metal cation cofactor.

## References
PMID 3027100, PMID 3755721, PMID 3015943, PMID 1721057, PMID 16682971, PMID 16141072